One subsystem of iSDY_1059 (pascalaldo/bigg_models_data), a genome-scale metabolic model of an organism or community that the file does not name: 10 reactions and 19 genes.
The model file names no subsystems; reactions are grouped by the subsystem or pathway that their identifiers have in BiGG, VMH, KEGG or MetaCyc, so a group may be only a fragment of its pathway.

- Acetate + ATP <=> Acetyl phosphate + ADP in the cytosol. acetate kinase (EC 2.7.2.1, 2.7.2.15), encoded by SDY_3307 or SDY_2492 or SDY_1135.
- Acetyl-CoA + Phosphate <=> Acetyl phosphate + CoA in the cytosol. phosphotransacetylase (EC 2.3.1.8), encoded by SDY_2493.
- Ethanol + NAD+ <=> Acetaldehyde + H+ + NADH in the cytosol. alcohol dehydrogenase (ethanol) (EC 1.1.1.1, 1.1.1.71), encoded by SDY_1608 or SDY_1295.
- Acetaldehyde + CoA + NAD+ <=> Acetyl-CoA + H+ + NADH in the cytosol. acetaldehyde dehydrogenase (acetylating) (EC 1.2.1.10), encoded by SDY_1295.
- CoA + 2 flavodoxin semi oxidized + Pyruvate <=> Acetyl-CoA + CO2 + 2 Flavodoxin reduced + H+ in the cytosol. pyruvate synthase, encoded by (SDY_0624 and SDY_1461) or (SDY_3187 and SDY_1461).
- D-Lactate + NAD+ <=> H+ + NADH + Pyruvate in the cytosol. D-lactate dehydrogenase (EC 1.1.1.28), encoded by SDY_2155 or SDY_1464.
- CoA + Pyruvate => Acetyl-CoA + Formate in the cytosol. pyruvate formate lyase (EC 2.3.1.54), encoded by (SDY_2359 and SDY_2358) or (SDY_2359 and SDY_3306) or (SDY_3786 and SDY_3787) or ((SDY_2359 and SDY_2358) and SDY_2822).
- CoA + flavodoxin-oxidized + H+ + Pyruvate => Acetyl-CoA + CO2 + flavodoxin-reduced in the cytosol. Pyruvate flavodoxin oxidoreductase (EC 1.2.7.-, 1.2.7.1), encoded by (SDY_0624 and SDY_1461) or (SDY_3187 and SDY_1461).
- FAD + L-Malate => FADH2 + Oxaloacetate in the cytosol. (S)-Malate:(acceptor) oxidoreductase (EC 1.1.5.4), encoded by SDY_0866.
- H+ + Oxaloacetate => CO2 + Pyruvate in the cytosol. oxaloacetate decarboxylase (EC 1.1.1.38, 1.1.1.40, 4.1.1.3), encoded by SDY_1136.

Genes: SDY_1295, SDY_3307, SDY_2492, SDY_1135, SDY_1608, SDY_2155, SDY_1464, SDY_1136, SDY_2359, SDY_2358, SDY_3306, SDY_3786, SDY_3787, SDY_2822, SDY_0624, SDY_1461, SDY_3187, SDY_2493, SDY_0866

Subsystem: Pyruvate metabolism